Ubiquinone and other terpenoid-quinone biosynthesis in Streptococcus agalactiae GB00887
Subsystem of AGORA2 Streptococcus agalactiae GB00887, a genome-scale metabolic model of Streptococcus agalactiae GB00887, version 2.01. It holds 18 reactions and 1 gene.

1. Chorismate pyruvate lyase, EC 4.1.3.40
   chorismate → 4-hydroxybenzoate + Pyruvate  (cytosol)

2. Hydroxybenzoate octaprenyltransferase, EC 2.5.1.39
   4-hydroxybenzoate + all-trans-Octaprenyl diphosphate → 3-Octaprenyl-4-hydroxybenzoate + Diphosphate  (cytosol)

3. Octaprenyl-hydroxybenzoate decarboxylase, EC 4.1.1.-
   3-Octaprenyl-4-hydroxybenzoate + proton → 2-Octaprenylphenol + Carbon dioxide  (cytosol)

4. 2-Octaprenylphenol hydroxylase (anaerobic)
   2-Octaprenylphenol + 2 ATP + 3 Water + Nicotinamide adenine dinucleotide → 2-Octaprenyl-6-hydroxyphenol + 2 ADP + 3 proton + Nicotinamide adenine dinucleotide - reduced + 2 hydrogenphosphate  (cytosol)

5. 2-octaprenyl-6-hydroxyphenol methylase, EC 2.1.1.222, 2.1.1.64
   2-Octaprenyl-6-hydroxyphenol + S-Adenosyl-L-methionine → 2-Octaprenyl-6-methoxyphenol + S-Adenosyl-L-homocysteine + proton  (cytosol)

6. 2-octaprenyl-6-methoxyphenol hydroxylase (anaerobic), EC 1.14.13.-
   2-Octaprenyl-6-methoxyphenol + 2 ATP + 3 Water + Nicotinamide adenine dinucleotide → 2-Octaprenyl-6-methoxy-1,4-benzoquinol + 2 ADP + 3 proton + Nicotinamide adenine dinucleotide - reduced + 2 hydrogenphosphate  (cytosol)

7. 2-Octaprenyl-6-methoxy-benzoquinol methylase, EC 2.1.1.201
   2-Octaprenyl-6-methoxy-1,4-benzoquinol + S-Adenosyl-L-methionine → 2-Octaprenyl-3-methyl-6-methoxy- 1,4-benzoquinol + S-Adenosyl-L-homocysteine + proton  (cytosol)

8. 2-Octaprenyl-3-methyl-6-methoxy-1,4-benzoquinol hydroxylase (anaerobic), EC 1.14.13.-
   2-Octaprenyl-3-methyl-6-methoxy- 1,4-benzoquinol + 2 ATP + 3 Water + Nicotinamide adenine dinucleotide → 2-Octaprenyl-3-methyl-5-hydroxy-6-methoxy-1,4-benzoquinol + 2 ADP + 3 proton + Nicotinamide adenine dinucleotide - reduced + 2 hydrogenphosphate  (cytosol)

9. 3-Dimethylubiquinonol 3-methyltransferase, EC 2.1.1.64
   2-Octaprenyl-3-methyl-5-hydroxy-6-methoxy-1,4-benzoquinol + S-Adenosyl-L-methionine → S-Adenosyl-L-homocysteine + proton + Ubiquinol-8  (cytosol)

10. S-adenosylmethione:2-demthylmenaquinone methyltransferase (menaquinone 7), reversed, EC 2.1.1.163
   S-Adenosyl-L-homocysteine + proton + Menaquinone 7 → 2-Demethylmenaquinone 7 + S-Adenosyl-L-methionine  (cytosol)

11. 1,4-dihydroxy-2-naphthoate polyprenyltransferase, EC 2.5.1.74
   2-Demethylmenaquinone 7 + Carbon dioxide + Nicotinamide adenine dinucleotide - reduced + Diphosphate → 1,4-Dihydroxy-2-naphthoate + all-trans-Heptaprenyl diphosphate + Nicotinamide adenine dinucleotide  (cytosol)

12. 1,4-dihydroxy-2-naphthoate octaprenyltransferase
   1,4-Dihydroxy-2-naphthoate + all-trans-Octaprenyl diphosphate → 2-Demethylmenaquinone 8 + Carbon dioxide + proton + Diphosphate  (cytosol)
   Genes: 1154936.3.1218.peg

13. S-adenosylmethione:2-demthylmenaquinone methyltransferase (menaquinone 8)
   2-Demethylmenaquinone 8 + S-Adenosyl-L-methionine → S-Adenosyl-L-homocysteine + proton + Menaquinone 8  (cytosol)

14. 2 succinyl 6 hydroxy 2 4 cyclohexadiene 1 carboxylate synthase, EC 4.2.99.20, 2.2.1.9
   2-Oxoglutarate + proton + Isochorismate ⇌ 2-Succinyl-6-hydroxy-2,4-cyclohexadiene-1-carboxylate + Carbon dioxide + Pyruvate  (cytosol)

15. O-succinylbenzoate-CoA synthase, EC 4.2.1.-
   2-Succinyl-6-hydroxy-2,4-cyclohexadiene-1-carboxylate → Water + o-Succinylbenzoate  (cytosol)

16. o-succinylbenzoate-CoA ligase, EC 6.2.1.26
   ATP + Coenzyme A + o-Succinylbenzoate → AMP + Diphosphate + O-Succinylbenzoyl-CoA  (cytosol)

17. naphthoate synthase, EC 4.1.3.36
   O-Succinylbenzoyl-CoA → Coenzyme A + 1,4-Dihydroxy-2-naphthoate  (cytosol)

18. isochorismate synthase, EC 5.4.99.6
   chorismate ⇌ Isochorismate  (cytosol)